One subsystem of Lactobacillus plantarum strain CAUH2 (Tjmoutinho/Lactobacillus), a genome-scale metabolic model of Lactiplantibacillus plantarum: 4 reactions and 4 genes.
The model file names no subsystems; reactions are grouped by the subsystem or pathway that their identifiers have in BiGG, VMH, KEGG or MetaCyc, so a group may be only a fragment of its pathway.

- H2O + N-Acetyl-beta-alanine <=> Acetate + beta-Alanine in the cytosol. N-Acetyl-beta-alanine amidohydrolase (EC 3.5.1.21), encoded by 1590_._195_._peg_._488.
- NADH + 2 H+ + beta-Alanine <=> H2O + NAD + 3-Aminopropanal in the cytosol. 3-aminopropanal:NAD+ oxidoreductase (EC 1.2.1.-, 1.2.1.19, 1.2.1.3), encoded by 1590_._195_._peg_._40.
- beta-Alanyl-CoA <=> NH3 + Acrylyl-CoA in the cytosol. beta-alanyl-CoA ammonia-lyase (acryloyl-CoA-forming) (EC 4.3.1.6), encoded by 1590_._195_._peg_._689.
- L-Aspartate + H+ => CO2 + beta-Alanine in the cytosol. L-aspartate 1-carboxy-lyase (beta-alanine-forming) (EC 4.1.1.11, 4.1.1.15), encoded by 1590_._195_._peg_._2930.

Subsystem: beta-Alanine metabolism